dipicolinate biosynthesis in an organism or community that the file does not name
Subsystem of Pelethenecus_faecipullorum_corn_gapFilled_adapted (ParkinsonLab/Chicken_microbiome), a genome-scale metabolic model of an organism or community that the file does not name. It holds 3 reactions and 4 genes.

1. ATP:L-aspartate 4-phosphotransferase, EC 2.7.2.4
   ATP + L-Aspartate <=> ADP + 4-Phospho-L-aspartate  (cytosol)
   Genes: k141_81_5890_7182
   KEGG R00480; MetaNetX MNXR96085

2. L-Aspartate-4-semialdehyde:NADP+ oxidoreductase (phosphorylating), EC 1.2.1.11
   Phosphate + NADP + L-Aspartate4-semialdehyde <=> H+ + NADPH + 4-Phospho-L-aspartate  (cytosol)
   Genes: k141_81_4881_5840
   KEGG R02291; MetaNetX MNXR96039

3. L-Aspartate-4-semialdehyde hydro-lyase (adding pyruvate and cyclizing), EC 4.3.3.7, 4.2.1.52
   Pyruvate + L-Aspartate4-semialdehyde => H2O + H+ + (2S,4S)-4-Hydroxy-2,3,4,5-tetrahydrodipicolinate  (cytosol)
   Genes: k141_67_7902_8711 or k141_81_3129_3971

Genes: k141_81_5890_7182, k141_81_4881_5840, k141_67_7902_8711, k141_81_3129_3971